One subsystem of AGORA2 Clostridium bolteae 90A9, a genome-scale metabolic model of Clostridium bolteae 90A9, version 2.01: 11 reactions and 19 genes.

1. 3,4-Dihydroxy-2-butanone-4-phosphate synthase, EC 4.1.99.12
   D-ribulose 5-phosphate(2-) → 3,4-dihydroxy-2-butanone 4-phosphate + Formate + H+  (cytosol)
   Genes: HMPREF1085_RS27310 and HMPREF1085_RS27310

2. riboflavin synthase, EC 2.5.1.9
   4-(1-D-Ribitylamino)-5-aminouracil + 3,4-dihydroxy-2-butanone 4-phosphate → 6,7-Dimethyl-8-(1-D-ribityl)lumazine + 2 H2O + phosphate  (cytosol)
   Genes: ribH [WP_002578037.1] or ribH [HMPREF1085_RS27305]

3. riboflavin synthase, EC 2.5.1.9
   2 6,7-Dimethyl-8-(1-D-ribityl)lumazine → 4-(1-D-Ribitylamino)-5-aminouracil + Riboflavin  (cytosol)
   Genes: HMPREF1085_RS27315

4. Riboflavin Kinase, EC 2.7.1.26
   ATP + Riboflavin → ADP + FMN + H+  (cytosol)
   Genes: HMPREF1085_RS02540 and HMPREF1085_RS02540

5. FMN Adenylyltransferase, EC 2.7.7.2
   ATP + FMN + H+ → FAD + Diphosphate  (cytosol)
   Genes: HMPREF1085_RS02540 and HMPREF1085_RS02540

6. FMN reductase, EC 1.5.1.29
   FMN + H+ + NADH → Reduced FMN + NAD+  (cytosol)
   Genes: HMPREF1085_RS02205 [WP_002569395.1] or HMPREF1085_RS22965 [WP_002568453.1] or HMPREF1085_RS03445 [WP_002574237.1]

7. GTP cyclohydrolase II, EC 3.5.4.25
   GTP + 3 H2O → 2,5-Diamino-6-hydroxy-4-(5-phosphoribosylamino)-pyrimidine + Formate + 2 H+ + Diphosphate  (cytosol)
   Genes: HMPREF1085_RS27310

8. diaminohydroxyphosphoribosylaminopyrimidine deaminase, EC 3.5.4.26
   2,5-Diamino-6-hydroxy-4-(5-phosphoribosylamino)-pyrimidine + H2O + H+ → 5-Amino-6-(5-phosphoribosylamino)uracil + Ammonium  (cytosol)
   Genes: (ribD [HMPREF1085_RS27320] and ribD [HMPREF1085_RS27320]) or (HMPREF1085_RS13050 or HMPREF1085_RS02435 or HMPREF1085_RS28750 or HMPREF1085_RS10260)

9. 5-amino-6-(5-phosphoribosylamino)uracil reductase, EC 1.1.1.193
   5-Amino-6-(5-phosphoribosylamino)uracil + H+ + NADPH → 5-Amino-6-(5-phosphoribitylamino)uracil + NADP+  (cytosol)
   Genes: ribD [HMPREF1085_RS27320] or ribD [HMPREF1085_RS27320]

10. GTP diphosphokinase, EC 2.7.6.5
   ATP + GTP → AMP + Guanosine 3-diphosphate 5-triphosphate + H+  (cytosol)
   Genes: HMPREF1085_RS19575 or HMPREF1085_RS19140 or (HMPREF1085_RS19365 or HMPREF1085_RS25280 or HMPREF1085_RS10165 or HMPREF1085_RS14775)

11. 5-Nucleotidase (dTMP), EC 3.1.3.35, 3.1.3.5, 3.1.3.89
   H2O + NMN → phosphate + N-Ribosylnicotinamide  (cytosol)
   Genes: HMPREF1085_RS20630

Subsystem: Vitamin B2 metabolism